One subsystem of iRHx_sap_KO_pdh.smbl (St659/SodalisFBAEvolution), a genome-scale metabolic model of an organism or community that the file does not name: 40 reactions.
The model file names no subsystems; reactions are grouped by the subsystem or pathway that their identifiers have in BiGG, VMH, KEGG or MetaCyc, so a group may be only a fragment of its pathway.

- N2-Acetyl-L-ornithine + H2O → Acetate + Ornithine in the cytosol. Acetylornithine deacetylase (EC 3.5.1.14, 3.5.1.16), no gene assigned.
- Carbamoyl phosphate + Ornithine ⇌ L-Citrulline + H+ + Phosphate in the cytosol. Ornithine carbamoyltransferase (EC 2.1.3.3), no gene assigned.
- L-Aspartate + ATP C10H12N5O13P3 + L-Citrulline → AMP C10H12N5O7P + N(omega)-(L-Arginino)succinate + H+ + Diphosphate in the cytosol. Argininosuccinate synthase (EC 6.3.4.5), no gene assigned.
- N(omega)-(L-Arginino)succinate ⇌ L-Arginine + Fumarate in the cytosol. Argininosuccinate lyase (EC 4.3.2.1), no gene assigned.
- L-Arginine + H+ → Agmatine + CO2 in the cytosol. Arginine decarboxylase (EC 4.1.1.19), no gene assigned.
- Agmatine + H2O → Putrescine + Urea CH4N2O in the cytosol. Agmatinase (EC 3.5.3.11), no gene assigned.
- 2-Oxoglutarate + Putrescine → 4-Aminobutanal + L-Glutamate in the cytosol. Putrescine Transaminase (EC 2.6.1.29, 2.6.1.82), no gene assigned.
- 4-Aminobutanal + H2O + NAD+ → 4-Aminobutanoate + 2 H+ + NADH in the cytosol. Aminobutyraldehyde dehydrogenase (EC 1.2.1.-, 1.2.1.19, 1.2.1.3), no gene assigned.
- 4-Aminobutanoate + 2-Oxoglutarate → L-Glutamate + Succinic semialdehyde in the cytosol. 4-aminobutyrate transaminase (EC 2.6.1.19), no gene assigned.
- Acetyl-CoA + L-Glutamate → N-Acetyl-L-glutamate + CoA + H+ in the cytosol. N-acetylglutamate synthase (EC 2.3.1.1), no gene assigned.
- N-Acetyl-L-glutamate + ATP C10H12N5O13P3 → N-Acetyl-L-glutamyl 5-phosphate + ADP C10H12N5O10P2 in the cytosol. Acetylglutamate kinase (EC 2.7.2.8), no gene assigned.
- N-Acetyl-L-glutamate 5-semialdehyde + NADP+ + Phosphate ⇌ N-Acetyl-L-glutamyl 5-phosphate + H+ + NADPH in the cytosol. N-acetyl-g-glutamyl-phosphate reductase (EC 1.2.1.38), no gene assigned.
- N2-Acetyl-L-ornithine + 2-Oxoglutarate ⇌ N-Acetyl-L-glutamate 5-semialdehyde + L-Glutamate in the cytosol. Acetylornithine transaminase (EC 2.6.1.11), no gene assigned.
- N-Acetyl-L-glutamate 5-semialdehyde + H2O → Acetate + L-Glutamate 5-semialdehyde in the cytosol. N-acetylornithine deacetylase, no gene assigned.
- L-Glutamate 5-semialdehyde → 1-Pyrroline-5-carboxylate + H2O + H+ in the cytosol. L-glutamate 5-semialdehyde dehydratase (spontaneous), no gene assigned.
- 1-Pyrroline-5-carboxylate + 2 H2O + NAD+ → L-Glutamate + H+ + NADH in the cytosol. 1-pyrroline-5-carboxylate dehydrogenase (EC 1.2.1.88, 1.5.1.12), no gene assigned.
- ATP C10H12N5O13P3 + L-Glutamate → ADP C10H12N5O10P2 + L-Glutamate 5-phosphate in the cytosol. Glutamate 5-kinase (EC 2.7.2.11), no gene assigned.
- L-Glutamate 5-phosphate + H+ + NADPH → L-Glutamate 5-semialdehyde + NADP+ + Phosphate in the cytosol. Glutamate-5-semialdehyde dehydrogenase (EC 1.2.1.41), no gene assigned.
- 2-keto-4-methylthiobutyrate + L-Glutamate → 2-Oxoglutarate + L-Methionine in the cytosol. 2-keto-4-methylthiobutyrate transamination (EC 2.6.1.5, 2.6.1.57), no gene assigned.
- 2-Oxoglutarate + Ornithine → L-Glutamate 5-semialdehyde + L-Glutamate in the cytosol. Ornithine transaminase (EC 2.6.1.13), no gene assigned.
- 2-Oxoglutarate + N2-Succinyl-L-ornithine → L-Glutamate + N2-Succinyl-L-glutamate 5-semialdehyde in the cytosol. Succinylornithine transaminase (EC 2.6.1.81), no gene assigned.
- H2O + NAD+ + N2-Succinyl-L-glutamate 5-semialdehyde → 2 H+ + NADH + N2-Succinyl-L-glutamate in the cytosol. Succinylglutamic semialdehyde dehydrogenase (EC 1.2.1.71), no gene assigned.
- 1-Pyrroline-5-carboxylate + 2 H+ + NADPH → NADP+ + L-Proline in the cytosol. Pyrroline-5-carboxylate reductase (EC 1.5.1.2), no gene assigned.
- FAD + L-Proline → 1-Pyrroline-5-carboxylate + FADH2 + H+ in the cytosol. Proline dehydrogenase (EC 1.5.-.-, 1.5.99.8), no gene assigned.
- H2O + NAD+ + Succinic semialdehyde → 2 H+ + NADH + Succinate in the cytosol. Succinate-semialdehyde dehydrogenase (NAD) (EC 1.2.1.16, 1.2.1.24), no gene assigned.
- H2O + NADP+ + Succinic semialdehyde → 2 H+ + NADPH + Succinate in the cytosol. Succinate-semialdehyde dehydrogenase (NADP) (EC 1.2.1.16, 1.2.1.79), no gene assigned.
- S-Adenosylmethioninamine + Putrescine → 5-Methylthioadenosine + H+ + Spermidine in the cytosol. Spermidine synthase (EC 2.5.1.16), no gene assigned.
- 5-Methylthioadenosine + H2O → 5-Methylthio-D-ribose + Adenine in the cytosol. Methylthioadenosine nucleosidase (EC 3.2.2.16, 3.2.2.9), no gene assigned.
- 5-Methylthio-D-ribose + ATP C10H12N5O13P3 → 5-Methylthio-5-deoxy-D-ribose 1-phosphate + ADP C10H12N5O10P2 + H+ in the cytosol. 5-methylthioribose kinase (EC 2.7.1.100), no gene assigned.
- 5-Methylthio-5-deoxy-D-ribose 1-phosphate ⇌ 5-Methylthio-5-deoxy-D-ribulose 1-phosphate in the cytosol. 5-methylthioribose-1-phosphate isomerase (EC 5.3.1.23), no gene assigned.
- 5-Methylthio-5-deoxy-D-ribulose 1-phosphate ⇌ 2,3-diketo-5-methylthio-1-phosphopentane + H2O in the cytosol. 5-Methylthio-5-deoxy-D-ribulose 1-phosphate dehydratase (EC 4.2.1.109), no gene assigned.
- 2,3-diketo-5-methylthio-1-phosphopentane + H2O + O2 → 2-keto-4-methylthiobutyrate + Formate + 2 H+ + Phosphate in the cytosol. 2,3-diketo-5-methylthio-1-phosphopentane degradation reaction, no gene assigned.
- 2,3-diketo-5-methylthio-1-phosphopentane + 3 H2O → 2-keto-4-methylthiobutyrate + Formate + 6 H+ + Phosphate in the cytosol. 2 3 diketo 5 methylthio 1 phosphopentane degradation reaction, no gene assigned.
- Acetyl-CoA + Spermidine ⇌ N1-Acetylspermidine + CoA + H+ in the cytosol. Spermidine acetyltransferase (EC 2.3.1.57), no gene assigned.
- Acetyl-CoA + Spermidine → CoA + H+ + N8-Acetylspermidine in the cytosol. Spermidine acetyltransferase (N8) (EC 2.3.1.57, 2.6.1.29), no gene assigned.
- H+ + Ornithine → CO2 + Putrescine in the cytosol. Ornithine Decarboxylase (EC 4.1.1.17), no gene assigned.
- S-Adenosyl-L-methionine + H+ → S-Adenosylmethioninamine + CO2 in the cytosol. Adenosylmethionine decarboxylase (EC 4.1.1.50), no gene assigned.
- H2O + L-Prolinylglycine → Glycine + L-Proline in the cytosol. Aminopeptidase (pro-gly), no gene assigned.
- L-Arginine + H+ → Agmatine + CO2 in the periplasm. Arginine decarboxylase (EC 4.1.1.19), no gene assigned.
- 2 ATP C10H12N5O13P3 + L-Glutamine + H2O + Bicarbonate → 2 ADP C10H12N5O10P2 + Carbamoyl phosphate + L-Glutamate + 2 H+ + Phosphate in the cytosol. Carbamoyl-phosphate synthase (glutamine-hydrolysing) (EC 6.3.5.5), no gene assigned.

Subsystem: Arginine and proline metabolism